2807625.3 (emmamglass/PATHGENN): Thiamine metabolism
Organism: Staphylococcus sp. SM3655
9 reactions and 12 genes.
The model file names no subsystems; reactions are grouped by the subsystem or pathway that their identifiers have in BiGG, VMH, KEGG or MetaCyc, so a group may be only a fragment of its pathway.
Gene identifiers with a prefix, such as suz:MS7_2108, appear to be sequence matches in KEGG and can belong to other species.

1. Hydroxyethylthiazole Kinase, EC 2.7.1.50
   4-Methyl-5--2-hydroxyethyl-thiazole + ATP <=> 4-Methyl-5--2-phosphoethyl-thiazole + ADP + H+  (cytosol)
   Genes: suz:MS7_2108

2. Tmp-Ppase, EC 2.5.1.3
   4-Amino-2-methyl-5-diphosphomethylpyrimidine + H+ + 4-Methyl-5--2-phosphoethyl-thiazole <=> Thiamine phosphate + PPi  (cytosol)
   Genes: sau:SA1894

3. Rxnqt-4191.D, EC 3.1.3.-, 3.1.3.100, 3.1.3.2
   H2O + Thiamine phosphate => Thiamin + Phosphate + H+  (cytosol)
   Genes: llm:llmg_1854 or sau:SA1064 or suz:MS7_2632 or psuu:Psuf_007680 or mle:ML0791

4. Thiamine Pyrophosphokinase, EC 2.7.6.2
   ATP + Thiamin <=> AMP + TPP + H+  (cytosol)
   Genes: sam:MW1106

5. Thiamin Diphosphate Phosphohydrolase, EC 3.6.1.15
   H2O + TPP <=> Phosphate + H+ + Thiamine phosphate  (cytosol)
   Genes: sau:SA1064 or psuu:Psuf_007680 or mle:ML0791

6. ATP:thiamine phosphotransferase, EC 2.7.1.89
   ADP + Thiamine phosphate => ATP + Thiamin  (cytosol)
   Genes: ooi:A6A10_01560

7. Hydroxymethylpyrimidine Kinase (Phosphorylating), EC 2.7.1.49
   Toxopyrimidine + ATP <=> ADP + H+ + 4-Amino-5-phosphomethyl-2-methylpyrimidine  (cytosol)
   Genes: vhr:AL538_20305 or suz:MS7_2109

8. Hydroxymethylpyrimidine Phosphokinase, EC 2.7.4.7
   4-Amino-5-phosphomethyl-2-methylpyrimidine + ATP <=> ADP + 4-Amino-2-methyl-5-diphosphomethylpyrimidine  (cytosol)
   Genes: vhr:AL538_20305 or suz:MS7_2109

9. Thiamin Hydrolase, EC 3.5.99.2
   Toxopyrimidine + 4-Methyl-5--2-hydroxyethyl-thiazole => H2O + Thiamin  (cytosol)
   Genes: sau:SA1897